Cardiolipin Biosynthesis CL(i-12:0/i-12:0/19:0/23:0) (SMP0554030)

Organism: Bos taurus
Category: Metabolite Pathway / Metabolic
Propagated by homology from SMP0375962

Summary:
Cardiolipin (CL) is an important component of the inner mitochondrial membrane where it constitutes about 20% of the total lipid composition. It is essential for the optimal function of numerous enzymes that are involved in mitochondrial energy metabolism (Wikipedia). Cardiolipin biosynthesis occurs mainly in the mitochondria, but there also exists an alternative synthesis route for CDP-diacylglycerol that takes place in the endoplasmic reticulum. This second route may supplement this pathway. All membrane-localized enzymes are coloured dark green in the image. First, dihydroxyacetone phosphate (or glycerone phosphate) from glycolysis is used by the cytosolic enzyme glycerol-3-phosphate dehydrogenase [NAD(+)] to synthesize sn-glycerol 3-phosphate. Second, the mitochondrial outer membrane enzyme glycerol-3-phosphate acyltransferase esterifies an acyl-group to the sn-1 position of sn-glycerol 3-phosphate to form 1-acyl-sn-glycerol 3-phosphate (lysophosphatidic acid or LPA). Third, the enzyme 1-acyl-sn-glycerol-3-phosphate acyltransferase converts LPA into phosphatidic acid (PA or 1,2-diacyl-sn-glycerol 3-phosphate) by esterifying an acyl-group to the sn-2 position of the glycerol backbone. PA is then transferred to the inner mitochondrial membrane to continue cardiolipin synthesis. Fourth, magnesium-dependent phosphatidate cytidylyltransferase catalyzes the conversion of PA into CDP-diacylglycerol. Fifth, CDP-diacylglycerol--glycerol-3-phosphate 3-phosphatidyltransferase synthesizes phosphatidylglycerophosphate (PGP). Sixth, phosphatidylglycerophosphatase and protein-tyrosine phosphatase dephosphorylates PGP to form phosphatidylglycerol (PG). Last, cardiolipin synthase catalyzes the synthesis of cardiolipin by transferring a phosphatidyl group from a second CDP-diacylglycerol to PG. It requires a divalent metal cation cofactor.

Reactions among these elements:
1. Dihydroxyacetone phosphate + NADH => Glycerol 3-phosphate + NAD; catalysed by Glycerol-3-phosphate dehydrogenase [NAD(+)], cytoplasmic (GPD1)
2. Isododecanoyl-CoA + Glycerol 3-phosphate => Coenzyme A + LysoPA(i-12:0/0:0); catalysed by Glycerol-3-phosphate acyltransferase
3. LysoPA(i-12:0/0:0) + Isododecanoyl-CoA => PA(i-12:0/i-12:0) + Coenzyme A; catalysed by 1-Acyl-sn-glycerol-3-phosphate acyltransferase epsilon
4. Cytidine triphosphate + PA(i-12:0/i-12:0) => Pyrophosphate + CDP-DG(i-12:0/i-12:0); catalysed by Phosphatidate cytidylyltransferase 2
5. CDP-DG(i-12:0/i-12:0) + Glycerol 3-phosphate => PGP(i-12:0/i-12:0) + Cytidine monophosphate; catalysed by CDP-diacylglycerol--glycerol-3-phosphate 3-phosphatidyltransferase, mitochondrial

Proteins:
Glycerol-3-phosphate dehydrogenase [NAD(+)], cytoplasmic (GPD1, Q5EA88); Phosphatidate cytidylyltransferase 2 (CDS2, A0JNC1); CDP-diacylglycerol--glycerol-3-phosphate 3-phosphatidyltransferase, mitochondrial (PGS1, Q2KJ28)

Metabolites:
CDP-DG(i-12:0/i-12:0); Cytidine monophosphate; Cytidine triphosphate; Dihydroxyacetone phosphate; Glycerol 3-phosphate; Isododecanoyl-CoA; LysoPA(i-12:0/0:0); NAD; NADH; PA(i-12:0/i-12:0); PG(16:0/16:0); PGP(i-12:0/i-12:0)

References:
PMID 16305752, PMID 16276094, PMID 19393038